heterolactic fermentation in an organism or community that the file does not name
Subsystem of MGYG000316425.gff (ParkinsonLab/ChickenGIT_modeling), a genome-scale metabolic model of an organism or community that the file does not name. It holds 22 reactions and 6 genes.
The model file names no subsystems; reactions are grouped by the subsystem or pathway that their identifiers have in BiGG, VMH, KEGG or MetaCyc, so a group may be only a fragment of its pathway.

1. acetyl-CoA:phosphate acetyltransferase, EC 2.3.1.8
   Phosphate + Acetyl-CoA <=> CoA + Acetylphosphate  (cytosol)
   Genes: MGYG000316425_4_36862_37824
   KEGG R00230; MetaNetX MNXR103319

2. Ethanol:NAD+ oxidoreductase, EC 1.1.1.1
   NAD + Ethanol <=> H+ + NADH + Acetaldehyde  (cytosol)
   Genes: MGYG000316425_5_1666_2697
   KEGG R00754; MetaNetX MNXR95725

3. Glycerol:NAD+ oxidoreductase, EC 1.1.1.1
   NAD + Glycerol <=> H+ + NADH + D-Glyceraldehyde  (cytosol)
   Genes: MGYG000316425_5_1666_2697
   KEGG R01036; MetaNetX MNXR95709

4. 2-Phospho-D-glycerate 2,3-phosphomutase, EC 5.4.2.12
   2-Phospho-D-glycerate <=> 3-Phosphoglycerate  (cytosol)
   Genes: MGYG000316425_6_23467_24948
   KEGG R01518; MetaNetX MNXR102547

5. ATP:3-phospho-D-glycerate 1-phosphotransferase, EC 2.7.2.3
   ATP + 3-Phosphoglycerate <=> ADP + 1,3-Bisphospho-D-glycerate  (cytosol)
   Genes: MGYG000316425_21_4672_3503
   KEGG R01512; MetaNetX MNXR102538

6. D-Glyceraldehyde-3-phosphate:NAD+ oxidoreductase(phosphorylating), EC 1.2.1.12
   Phosphate + NAD + Glyceraldehyde3-phosphate <=> H+ + NADH + 1,3-Bisphospho-D-glycerate  (cytosol)
   Genes: MGYG000316425_5_33848_34825
   KEGG R01061; MetaNetX MNXR100040

7. D-Xylulose 5-phosphate D-glyceraldehyde-3-phosphate-lyase (adding phosphate; acetyl-phosphate-forming), EC 4.1.2.9
   Phosphate + D-Xylulose5-phosphate => H2O + Acetylphosphate + Glyceraldehyde3-phosphate  (cytosol)
   Genes: MGYG000316425_8_57948_55609
   KEGG R01621; MetaNetX MNXR107093

8. Retinol:NAD+ oxidoreductase, EC 1.1.1.1
   NAD + Retinol <=> H+ + NADH + Retinal  (cytosol)
   Genes: MGYG000316425_5_1666_2697
   KEGG R02124; MetaNetX MNXR103439

9. Propane-1,3-diol:NAD+ 1-oxidoreductase, EC 1.1.1.1
   H+ + NADH + Propanal <=> NAD + Optal  (cytosol)
   Genes: MGYG000316425_5_1666_2697
   KEGG R02377; MetaNetX MNXR95727

10. Phenylethylalcohol:NAD+ oxidoreductase, EC 1.1.1.1
   NAD + 2-phenylethanol <=> H+ + NADH + alpha-Tolualdehyde  (cytosol)
   Genes: MGYG000316425_5_1666_2697
   KEGG R02611; MetaNetX MNXR95722

11. 4-Hydroxyphenylethanol:NAD+ oxidoreductase, EC 1.1.1.1
   NAD + Tyrosol <=> H+ + NADH + 4-Hydroxyphenylacetaldehyde  (cytosol)
   Genes: MGYG000316425_5_1666_2697
   KEGG R04304; MetaNetX MNXR108795

12. rxn03282, EC 1.1.1.1
   NAD + 5beta-Cholestane-3alpha,7alpha,26-triol <=> H+ + NADH + 3alpha,7alpha-Dihydroxy-5beta-cholestan-26-al  (cytosol)
   Genes: MGYG000316425_5_1666_2697
   KEGG R04805; MetaNetX MNXR109129

13. 3,4-Dihydroxyphenylethyleneglycol:NAD+ oxidoreductase, EC 1.1.1.1
   NAD + 3,4-Dihydroxyphenylethyleneglycol <=> H+ + NADH + 3,4-Dihydroxymandelaldehyde  (cytosol)
   Genes: MGYG000316425_5_1666_2697
   KEGG R04880; MetaNetX MNXR94833

14. 3-Methylbutanol:NAD(P) oxidoreductase, EC 1.1.1.1
   NAD + Isoamyl alcohol <=> H+ + NADH + 3-Methylbutanal  (cytosol)
   Genes: MGYG000316425_5_1666_2697
   MetaNetX MNXR95720

15. 1-hydroxymethylnaphthalene:NAD+ oxidoreductase, EC 1.1.1.1
   NAD + 1-Naphthalenemethanol <=> H+ + NADH + 1-Naphthaldehyde  (cytosol)
   Genes: MGYG000316425_5_1666_2697
   KEGG R06917; MetaNetX MNXR110642

16. (2-naphthyl)methanol:NAD+ oxidoreductase, EC 1.1.1.1
   NAD + (2-Naphthyl)methanol <=> H+ + NADH + 2-Naphthaldehyde  (cytosol)
   Genes: MGYG000316425_5_1666_2697
   KEGG R06927; MetaNetX MNXR110652

17. Trichloroethanol:NAD+ oxidoreductase, EC 1.1.1.1
   H+ + NADH + Chloral hydrate => H2O + NAD + Trichloroethanol  (cytosol)
   Genes: MGYG000316425_5_1666_2697
   KEGG R07105; MetaNetX MNXR110813

18. alcophosphamide:NAD+ oxidoreductase, EC 1.1.1.1
   H+ + NADH + Aldophosphamide <=> NAD + Alcophosphamide  (cytosol)
   Genes: MGYG000316425_5_1666_2697
   KEGG R08281; MetaNetX MNXR111836

19. 2-phenyl-1,3-propanediol monocarbamate:NAD+ oxidoreductase, EC 1.1.1.1
   NAD + 2-Phenyl-1,3-propanediol monocarbamate <=> H+ + NADH + 3-Carbamoyl-2-phenylpropionaldehyde  (cytosol)
   Genes: MGYG000316425_5_1666_2697
   KEGG R08306; MetaNetX MNXR111858

20. 4-hydroxy-5-phenyltetrahydro-1,3-oxazin-2-one:NAD+ oxidoreductase, EC 1.1.1.1
   NAD + 4-Hydroxy-5-phenyltetrahydro-1,3-oxazin-2-one <=> H+ + NADH + 5-Phenyl-1,3-oxazinane-2,4-dione  (cytosol)
   Genes: MGYG000316425_5_1666_2697
   KEGG R08310; MetaNetX MNXR111862

21. trans-3-Chloro-2-propene-1-ol:NAD+ oxidoreductase, EC 1.1.1.1
   NAD + trans-3-Chloro-2-propene-1-ol <=> H+ + NADH + 3-Chloroallyl aldehyde  (cytosol)
   Genes: MGYG000316425_5_1666_2697
   KEGG R05233; MetaNetX MNXR109409

22. cis-3-Chloro-2-propene-1-ol:NAD+ oxidoreductase, EC 1.1.1.1
   NAD + cis-3-Chloro-2-propene-1-ol <=> H+ + NADH + cis-3-Chloroallyl aldehyde  (cytosol)
   Genes: MGYG000316425_5_1666_2697
   KEGG R05234; MetaNetX MNXR109410